A KEGG organism pathway
Organism: Amycolatopsis bartoniae (Prokaryotes > Bacteria > Actinomycetota > Amycolatopsis) (part 1 of 9)
Projected from a reference pathway through KEGG orthologs, so not all of it need apply to this organism.

[Reaction sequence 1 (genes listed for only part of it)]
(1) Palmitoyl-CoA <=> trans-Hexadec-2-enoyl-CoA. Palmitoyl-CoA + FAD <=> trans-Hexadec-2-enoyl-CoA + FADH2 (R01279, EC 1.3.3.6, 1.3.8.7, 1.3.8.8). Catalysed by acyl-CoA oxidase: AMYBAR_006424; acyl-CoA dehydrogenase: AMYBAR_003975, AMYBAR_004043, AMYBAR_004170, AMYBAR_004185, AMYBAR_004648, AMYBAR_006063, AMYBAR_006283, AMYBAR_006673; long-chain-acyl-CoA dehydrogenase: AMYBAR_005605.
(2) trans-Hexadec-2-enoyl-CoA <=> (S)-3-Hydroxyhexadecanoyl-CoA. (S)-3-Hydroxyhexadecanoyl-CoA <=> trans-Hexadec-2-enoyl-CoA + H2O (R04738, EC 4.2.1.17). Catalysed by enoyl-CoA hydratase: AMYBAR_000491, AMYBAR_002435, AMYBAR_003969, AMYBAR_004037, AMYBAR_004659, AMYBAR_004668, AMYBAR_006134; 3-hydroxyacyl-CoA dehydrogenase / enoyl-CoA hydratase / 3-hydroxybutyryl-CoA epimerase: AMYBAR_006279.
(3) (S)-3-Hydroxyhexadecanoyl-CoA <=> 3-Oxopalmitoyl-CoA. (S)-3-Hydroxyhexadecanoyl-CoA + NAD+ <=> 3-Oxopalmitoyl-CoA + NADH + H+ (R04737, EC 1.1.1.35). Catalysed by 3-hydroxyacyl-CoA dehydrogenase / enoyl-CoA hydratase / 3-hydroxybutyryl-CoA epimerase: AMYBAR_006279.
(4) 3-Oxopalmitoyl-CoA <=> Tetradecanoyl-CoA + Acetyl-CoA. Tetradecanoyl-CoA + Acetyl-CoA <=> CoA + 3-Oxopalmitoyl-CoA (R03991, EC 2.3.1.16). Catalysed by acetyl-CoA acyltransferase: AMYBAR_003732, AMYBAR_004653, AMYBAR_005462, AMYBAR_005534, AMYBAR_005551.
(5) Tetradecanoyl-CoA <=> trans-Tetradec-2-enoyl-CoA. Tetradecanoyl-CoA + FAD <=> trans-Tetradec-2-enoyl-CoA + FADH2 (R03990, EC 1.3.3.6, 1.3.8.7, 1.3.8.8). Catalysed by acyl-CoA oxidase: AMYBAR_006424; acyl-CoA dehydrogenase: AMYBAR_003975, AMYBAR_004043, AMYBAR_004170, AMYBAR_004185, AMYBAR_004648, AMYBAR_006063, AMYBAR_006283, AMYBAR_006673; long-chain-acyl-CoA dehydrogenase: AMYBAR_005605.
(6) trans-Tetradec-2-enoyl-CoA <=> (S)-3-Hydroxytetradecanoyl-CoA. (S)-3-Hydroxytetradecanoyl-CoA <=> trans-Tetradec-2-enoyl-CoA + H2O (R04740, EC 4.2.1.17). Catalysed by enoyl-CoA hydratase: AMYBAR_000491, AMYBAR_002435, AMYBAR_003969, AMYBAR_004037, AMYBAR_004659, AMYBAR_004668, AMYBAR_006134; 3-hydroxyacyl-CoA dehydrogenase / enoyl-CoA hydratase / 3-hydroxybutyryl-CoA epimerase: AMYBAR_006279.
(7) (S)-3-Hydroxytetradecanoyl-CoA <=> 3-Oxotetradecanoyl-CoA. (S)-3-Hydroxytetradecanoyl-CoA + NAD+ <=> 3-Oxotetradecanoyl-CoA + NADH (R04739, EC 1.1.1.35). Catalysed by 3-hydroxyacyl-CoA dehydrogenase / enoyl-CoA hydratase / 3-hydroxybutyryl-CoA epimerase: AMYBAR_006279.
(8) 3-Oxotetradecanoyl-CoA <=> Lauroyl-CoA + Acetyl-CoA. Lauroyl-CoA + Acetyl-CoA <=> CoA + 3-Oxotetradecanoyl-CoA (R03858, EC 2.3.1.16). Catalysed by acetyl-CoA acyltransferase: AMYBAR_003732, AMYBAR_004653, AMYBAR_005462, AMYBAR_005534, AMYBAR_005551.
(9) Lauroyl-CoA <=> 2-trans-Dodecenoyl-CoA. Lauroyl-CoA + FAD <=> 2-trans-Dodecenoyl-CoA + FADH2 (R03857, EC 1.3.3.6, 1.3.8.7, 1.3.8.8). Catalysed by acyl-CoA oxidase: AMYBAR_006424; acyl-CoA dehydrogenase: AMYBAR_003975, AMYBAR_004043, AMYBAR_004170, AMYBAR_004185, AMYBAR_004648, AMYBAR_006063, AMYBAR_006283, AMYBAR_006673; long-chain-acyl-CoA dehydrogenase: AMYBAR_005605.
(10) 2-trans-Dodecenoyl-CoA <=> (S)-3-Hydroxydodecanoyl-CoA. (S)-3-Hydroxydodecanoyl-CoA <=> 2-trans-Dodecenoyl-CoA + H2O (R04170, EC 4.2.1.17). Catalysed by enoyl-CoA hydratase: AMYBAR_000491, AMYBAR_002435, AMYBAR_003969, AMYBAR_004037, AMYBAR_004659, AMYBAR_004668, AMYBAR_006134; 3-hydroxyacyl-CoA dehydrogenase / enoyl-CoA hydratase / 3-hydroxybutyryl-CoA epimerase: AMYBAR_006279.
(11) (S)-3-Hydroxydodecanoyl-CoA <=> 3-Oxododecanoyl-CoA. (S)-3-Hydroxydodecanoyl-CoA + NAD+ <=> 3-Oxododecanoyl-CoA + NADH + H+ (R04741, EC 1.1.1.35). Catalysed by 3-hydroxyacyl-CoA dehydrogenase / enoyl-CoA hydratase / 3-hydroxybutyryl-CoA epimerase: AMYBAR_006279.
(12) 3-Oxododecanoyl-CoA <=> Decanoyl-CoA + Acetyl-CoA. Decanoyl-CoA + Acetyl-CoA <=> CoA + 3-Oxododecanoyl-CoA (R04742, EC 2.3.1.16). Catalysed by acetyl-CoA acyltransferase: AMYBAR_003732, AMYBAR_004653, AMYBAR_005462, AMYBAR_005534, AMYBAR_005551.
(13) Decanoyl-CoA <=> trans-Dec-2-enoyl-CoA. Decanoyl-CoA + FAD <=> trans-Dec-2-enoyl-CoA + FADH2 (R04754, EC 1.3.3.6, 1.3.8.7, 1.3.8.8). Catalysed by acyl-CoA oxidase: AMYBAR_006424; acyl-CoA dehydrogenase: AMYBAR_003975, AMYBAR_004043, AMYBAR_004170, AMYBAR_004185, AMYBAR_004648, AMYBAR_006063, AMYBAR_006283, AMYBAR_006673; long-chain-acyl-CoA dehydrogenase: AMYBAR_005605.
(14) trans-Dec-2-enoyl-CoA <=> (S)-Hydroxydecanoyl-CoA. (S)-Hydroxydecanoyl-CoA <=> trans-Dec-2-enoyl-CoA + H2O (R04744, EC 4.2.1.17). Catalysed by enoyl-CoA hydratase: AMYBAR_000491, AMYBAR_002435, AMYBAR_003969, AMYBAR_004037, AMYBAR_004659, AMYBAR_004668, AMYBAR_006134; 3-hydroxyacyl-CoA dehydrogenase / enoyl-CoA hydratase / 3-hydroxybutyryl-CoA epimerase: AMYBAR_006279.
(15) (S)-Hydroxydecanoyl-CoA <=> 3-Oxodecanoyl-CoA. Reaction R04743. No gene is listed for this step.
(16) 3-Oxodecanoyl-CoA <=> Octanoyl-CoA + Acetyl-CoA. Octanoyl-CoA + Acetyl-CoA <=> CoA + 3-Oxodecanoyl-CoA (R03778, EC 2.3.1.16). Catalysed by acetyl-CoA acyltransferase: AMYBAR_003732, AMYBAR_004653, AMYBAR_005462, AMYBAR_005534, AMYBAR_005551.
(17) Octanoyl-CoA <=> trans-Oct-2-enoyl-CoA. Octanoyl-CoA + FAD <=> trans-Oct-2-enoyl-CoA + FADH2 (R03777, EC 1.3.3.6, 1.3.8.7, 1.3.8.8). Catalysed by acyl-CoA oxidase: AMYBAR_006424; acyl-CoA dehydrogenase: AMYBAR_003975, AMYBAR_004043, AMYBAR_004170, AMYBAR_004185, AMYBAR_004648, AMYBAR_006063, AMYBAR_006283, AMYBAR_006673; long-chain-acyl-CoA dehydrogenase: AMYBAR_005605.
(18) trans-Oct-2-enoyl-CoA <=> (S)-3-Hydroxyoctanoyl-CoA. (S)-3-Hydroxyoctanoyl-CoA <=> trans-Oct-2-enoyl-CoA + H2O (R04746, EC 4.2.1.17). Catalysed by enoyl-CoA hydratase: AMYBAR_000491, AMYBAR_002435, AMYBAR_003969, AMYBAR_004037, AMYBAR_004659, AMYBAR_004668, AMYBAR_006134; 3-hydroxyacyl-CoA dehydrogenase / enoyl-CoA hydratase / 3-hydroxybutyryl-CoA epimerase: AMYBAR_006279.
(19) (S)-3-Hydroxyoctanoyl-CoA <=> 3-Oxooctanoyl-CoA. (S)-3-Hydroxyoctanoyl-CoA + NAD+ <=> 3-Oxooctanoyl-CoA + NADH + H+ (R04745, EC 1.1.1.35). Catalysed by 3-hydroxyacyl-CoA dehydrogenase / enoyl-CoA hydratase / 3-hydroxybutyryl-CoA epimerase: AMYBAR_006279.
(20) 3-Oxooctanoyl-CoA <=> Hexanoyl-CoA + Acetyl-CoA. Hexanoyl-CoA + Acetyl-CoA <=> CoA + 3-Oxooctanoyl-CoA (R04747, EC 2.3.1.16). Catalysed by acetyl-CoA acyltransferase: AMYBAR_003732, AMYBAR_004653, AMYBAR_005462, AMYBAR_005534, AMYBAR_005551.
(21) Hexanoyl-CoA <=> trans-Hex-2-enoyl-CoA. Hexanoyl-CoA + FAD <=> trans-Hex-2-enoyl-CoA + FADH2 (R04751, EC 1.3.3.6, 1.3.8.7, 1.3.8.8). Catalysed by acyl-CoA oxidase: AMYBAR_006424; acyl-CoA dehydrogenase: AMYBAR_003975, AMYBAR_004043, AMYBAR_004170, AMYBAR_004185, AMYBAR_004648, AMYBAR_006063, AMYBAR_006283, AMYBAR_006673; long-chain-acyl-CoA dehydrogenase: AMYBAR_005605.
(22) trans-Hex-2-enoyl-CoA <=> (S)-Hydroxyhexanoyl-CoA. (S)-Hydroxyhexanoyl-CoA <=> trans-Hex-2-enoyl-CoA + H2O (R04749, EC 4.2.1.17). Catalysed by enoyl-CoA hydratase: AMYBAR_000491, AMYBAR_002435, AMYBAR_003969, AMYBAR_004037, AMYBAR_004659, AMYBAR_004668, AMYBAR_006134; 3-hydroxyacyl-CoA dehydrogenase / enoyl-CoA hydratase / 3-hydroxybutyryl-CoA epimerase: AMYBAR_006279.
(23) (S)-Hydroxyhexanoyl-CoA <=> 3-Oxohexanoyl-CoA. (S)-Hydroxyhexanoyl-CoA + NAD+ <=> 3-Oxohexanoyl-CoA + NADH + H+ (R04748, EC 1.1.1.35). Catalysed by 3-hydroxyacyl-CoA dehydrogenase / enoyl-CoA hydratase / 3-hydroxybutyryl-CoA epimerase: AMYBAR_006279.
(24) 3-Oxohexanoyl-CoA <=> Butanoyl-CoA + Acetyl-CoA. Acetyl-CoA + Butanoyl-CoA <=> CoA + 3-Oxohexanoyl-CoA (R01177, EC 2.3.1.16, 2.3.1.9). Catalysed by acetyl-CoA C-acetyltransferase: AMYBAR_003878, AMYBAR_003941, AMYBAR_003954, AMYBAR_004051, AMYBAR_004092, AMYBAR_004664, AMYBAR_005532, AMYBAR_006157, AMYBAR_006280, AMYBAR_006440, AMYBAR_007291; acetyl-CoA acyltransferase: AMYBAR_003732, AMYBAR_004653, AMYBAR_005462, AMYBAR_005534, AMYBAR_005551.
(25) Butanoyl-CoA <=> Crotonoyl-CoA. Butanoyl-CoA + FAD <=> FADH2 + Crotonoyl-CoA (R01175, EC 1.3.3.6, 1.3.8.7). Catalysed by acyl-CoA oxidase: AMYBAR_006424; acyl-CoA dehydrogenase: AMYBAR_003975, AMYBAR_004043, AMYBAR_004170, AMYBAR_004185, AMYBAR_004648, AMYBAR_006063, AMYBAR_006283, AMYBAR_006673.
(26) Crotonoyl-CoA <=> (S)-3-Hydroxybutanoyl-CoA. (S)-3-Hydroxybutanoyl-CoA <=> Crotonoyl-CoA + H2O (R03026, EC 4.2.1.17). Catalysed by enoyl-CoA hydratase: AMYBAR_000491, AMYBAR_002435, AMYBAR_003969, AMYBAR_004037, AMYBAR_004659, AMYBAR_004668, AMYBAR_006134; 3-hydroxyacyl-CoA dehydrogenase / enoyl-CoA hydratase / 3-hydroxybutyryl-CoA epimerase: AMYBAR_006279.
(27) (S)-3-Hydroxybutanoyl-CoA <=> Acetoacetyl-CoA. (S)-3-Hydroxybutanoyl-CoA + NAD+ <=> Acetoacetyl-CoA + NADH + H+ (R01975, EC 1.1.1.35). Catalysed by 3-hydroxyacyl-CoA dehydrogenase / enoyl-CoA hydratase / 3-hydroxybutyryl-CoA epimerase: AMYBAR_006279.
(28) Acetoacetyl-CoA <=> Acetyl-CoA. 2 Acetyl-CoA <=> CoA + Acetoacetyl-CoA (R00238, EC 2.3.1.16, 2.3.1.9). Catalysed by acetyl-CoA C-acetyltransferase: AMYBAR_003878, AMYBAR_003941, AMYBAR_003954, AMYBAR_004051, AMYBAR_004092, AMYBAR_004664, AMYBAR_005532, AMYBAR_006157, AMYBAR_006280, AMYBAR_006440, AMYBAR_007291; acetyl-CoA acyltransferase: AMYBAR_003732, AMYBAR_004653, AMYBAR_005462, AMYBAR_005534, AMYBAR_005551.

[Reaction sequence 2]
(1) Acetyl-CoA + Oxaloacetate <=> Citrate. Citrate + CoA <=> Acetyl-CoA + H2O + Oxaloacetate (R00351, EC 2.3.3.1). Catalysed by citrate synthase: AMYBAR_001989, AMYBAR_002584, AMYBAR_006697, AMYBAR_006716.
(2) Citrate <=> Isocitrate. Citrate <=> cis-Aconitate + H2O (R01325, EC 4.2.1.3). Catalysed by aconitate hydratase A / 2-methylisocitrate dehydratase: AMYBAR_002828. Then: Isocitrate <=> cis-Aconitate + H2O (R01900, EC 4.2.1.3). Catalysed by aconitate hydratase A / 2-methylisocitrate dehydratase: AMYBAR_002828. Alternatively: Citrate <=> Isocitrate (R01324, EC 4.2.1.3). Catalysed by aconitate hydratase A / 2-methylisocitrate dehydratase: AMYBAR_002828.
(3) Isocitrate <=> 2-Oxoglutarate. Isocitrate + NADP+ <=> Oxalosuccinate + NADPH + H+ (R01899, EC 1.1.1.42). Catalysed by isocitrate dehydrogenase: AMYBAR_000746. Then: Oxalosuccinate <=> 2-Oxoglutarate + CO2 (R00268, EC 1.1.1.42). Catalysed by isocitrate dehydrogenase: AMYBAR_000746. Alternatively: Isocitrate + NADP+ <=> 2-Oxoglutarate + CO2 + NADPH + H+ (R00267, EC 1.1.1.42). Catalysed by isocitrate dehydrogenase: AMYBAR_000746.
(4) 2-Oxoglutarate + Enzyme N6-(lipoyl)lysine => [Dihydrolipoyllysine-residue succinyltransferase] S-succinyldihydrolipoyllysine. 2-Oxoglutarate + Thiamin diphosphate <=> 3-Carboxy-1-hydroxypropyl-ThPP + CO2 (R00621, EC 1.2.4.2). Catalysed by multifunctional 2-oxoglutarate metabolism enzyme: AMYBAR_006314. Then: 3-Carboxy-1-hydroxypropyl-ThPP + Enzyme N6-(lipoyl)lysine <=> [Dihydrolipoyllysine-residue succinyltransferase] S-succinyldihydrolipoyllysine + Thiamin diphosphate (R03316, EC 1.2.4.2). Catalysed by multifunctional 2-oxoglutarate metabolism enzyme: AMYBAR_006314. Alternatively: 2-Oxoglutarate + Enzyme N6-(lipoyl)lysine <=> [Dihydrolipoyllysine-residue succinyltransferase] S-succinyldihydrolipoyllysine + CO2 (R01700, EC 1.2.4.2). Catalysed by multifunctional 2-oxoglutarate metabolism enzyme: AMYBAR_006314.
(5) [Dihydrolipoyllysine-residue succinyltransferase] S-succinyldihydrolipoyllysine => Succinyl-CoA + Enzyme N6-(dihydrolipoyl)lysine. Succinyl-CoA + Enzyme N6-(dihydrolipoyl)lysine <=> CoA + [Dihydrolipoyllysine-residue succinyltransferase] S-succinyldihydrolipoyllysine (R02570, EC 2.3.1.61). Catalysed by multifunctional 2-oxoglutarate metabolism enzyme: AMYBAR_006314.
(6) Enzyme N6-(dihydrolipoyl)lysine <=> Enzyme N6-(lipoyl)lysine. Enzyme N6-(dihydrolipoyl)lysine + NAD+ <=> Enzyme N6-(lipoyl)lysine + NADH + H+ (R07618, EC 1.8.1.4). Catalysed by dihydrolipoyl dehydrogenase: lpdA (AMYBAR_005874), lpdA (AMYBAR_005973).
* Alternative to steps 4-5: 2-Oxoglutarate <=> Succinyl-CoA. 2 Reduced ferredoxin + Succinyl-CoA + CO2 + 2 H+ <=> 2 Oxidized ferredoxin + 2-Oxoglutarate + CoA (R01197, EC 1.2.7.11, 1.2.7.3). Catalysed by 2-oxoglutarate/2-oxoacid ferredoxin oxidoreductase subunit alpha: AMYBAR_000490; 2-oxoglutarate/2-oxoacid ferredoxin oxidoreductase subunit beta: AMYBAR_000489.
(7) Succinyl-CoA <=> Succinate. ATP + Succinate + CoA <=> ADP + Orthophosphate + Succinyl-CoA (R00405, EC 6.2.1.5). Catalysed by succinyl-CoA synthetase alpha subunit: sucD (AMYBAR_000727), sucD (AMYBAR_005731); succinyl-CoA synthetase beta subunit: sucC (AMYBAR_000726), sucC (AMYBAR_005730).
(8) Succinate <=> Fumarate. Quinone + Succinate <=> Hydroquinone + Fumarate (R02164, EC 1.3.5.1). Catalysed by succinate dehydrogenase flavoprotein subunit: sdhA (AMYBAR_000769), AMYBAR_005746; succinate dehydrogenase iron-sulfur subunit: AMYBAR_000768, AMYBAR_005745; succinate dehydrogenase cytochrome b subunit: sdhC (AMYBAR_000771); succinate dehydrogenase membrane anchor subunit: AMYBAR_000770.
(9) Fumarate <=> (S)-Malate. (S)-Malate <=> Fumarate + H2O (R01082, EC 4.2.1.2). Catalysed by fumarate hydratase, class I: AMYBAR_005520; fumarate hydratase, class II: AMYBAR_006409.
(10) (S)-Malate <=> Oxaloacetate. (S)-Malate + NAD+ <=> Oxaloacetate + NADH + H+ (R00342, EC 1.1.1.37). Catalysed by malate dehydrogenase: AMYBAR_002975.

[Reaction sequence 3 (genes listed for only part of it)]
(1) GTP <=> Formamidopyrimidine nucleoside triphosphate. GTP + H2O <=> Formamidopyrimidine nucleoside triphosphate (R00428, EC 3.5.4.16). Catalysed by GTP cyclohydrolase IA: folE (AMYBAR_002126).
(2) Formamidopyrimidine nucleoside triphosphate <=> 2,5-Diaminopyrimidine nucleoside triphosphate. Formamidopyrimidine nucleoside triphosphate + H2O <=> 2,5-Diaminopyrimidine nucleoside triphosphate + Formate (R05046, EC 3.5.4.16). Catalysed by GTP cyclohydrolase IA: folE.
(3) 2,5-Diaminopyrimidine nucleoside triphosphate <=> 2,5-Diamino-6-(5'-triphosphoryl-3',4'-trihydroxy-2'-oxopentyl)-amino-4-oxopyrimidine (R05048, EC 3.5.4.16). Catalysed by GTP cyclohydrolase IA: folE.
(4) 2,5-Diamino-6-(5'-triphosphoryl-3',4'-trihydroxy-2'-oxopentyl)-amino-4-oxopyrimidine <=> 7,8-Dihydroneopterin 3'-triphosphate. 7,8-Dihydroneopterin 3'-triphosphate + H2O <=> 2,5-Diamino-6-(5'-triphosphoryl-3',4'-trihydroxy-2'-oxopentyl)-amino-4-oxopyrimidine (R04639, EC 3.5.4.16). Catalysed by GTP cyclohydrolase IA: folE.
(5) 7,8-Dihydroneopterin 3'-triphosphate <=> Dihydroneopterin phosphate. Reaction R04638. No gene is listed for this step.
(6) Dihydroneopterin phosphate <=> 7,8-Dihydroneopterin. Reaction R04621. No gene is listed for this step.
* Alternative to steps 5-6: 7,8-Dihydroneopterin 3'-triphosphate <=> 7,8-Dihydroneopterin. 7,8-Dihydroneopterin 3'-triphosphate + 3 H2O <=> 7,8-Dihydroneopterin + 3 Orthophosphate (R04620, EC 3.1.3.1). Catalysed by alkaline phosphatase D: AMYBAR_001744, AMYBAR_004369.
(7) 7,8-Dihydroneopterin <=> 6-(Hydroxymethyl)-7,8-dihydropterin. 7,8-Dihydroneopterin <=> Glycolaldehyde + 6-(Hydroxymethyl)-7,8-dihydropterin (R03504, EC 4.1.2.25). Catalysed by 7,8-dihydroneopterin aldolase/epimerase/oxygenase: folB (AMYBAR_006932).
(8) 6-(Hydroxymethyl)-7,8-dihydropterin <=> 6-Hydroxymethyl-7,8-dihydropterin diphosphate. ATP + 6-(Hydroxymethyl)-7,8-dihydropterin <=> AMP + 6-Hydroxymethyl-7,8-dihydropterin diphosphate (R03503, EC 2.7.6.3). Catalysed by 2-amino-4-hydroxy-6-hydroxymethyldihydropteridine diphosphokinase: folK (AMYBAR_006931).
(9) From the product of step 7: 6-(Hydroxymethyl)-7,8-dihydropterin <=> Dihydropteroate. 6-(Hydroxymethyl)-7,8-dihydropterin + 4-Aminobenzoate <=> Dihydropteroate + H2O (R03066, EC 2.5.1.15). Catalysed by dihydropteroate synthase: folP (AMYBAR_006933).
(10) From the product of step 8: 6-Hydroxymethyl-7,8-dihydropterin diphosphate <=> Dihydropteroate. 6-Hydroxymethyl-7,8-dihydropterin diphosphate + 4-Aminobenzoate <=> Diphosphate + Dihydropteroate (R03067, EC 2.5.1.15). Catalysed by dihydropteroate synthase: folP.
(11) Dihydropteroate <=> Dihydrofolate. ATP + Dihydropteroate + L-Glutamate <=> ADP + Orthophosphate + Dihydrofolate (R02237, EC 6.3.2.12, 6.3.2.17). Catalysed by dihydrofolate synthase / folylpolyglutamate synthase: AMYBAR_001741.
(12) Dihydrofolate <=> Tetrahydrofolate. Tetrahydrofolate + NAD+ <=> Dihydrofolate + NADH + H+ (R00936, EC 1.5.1.3). Catalysed by dihydrofolate reductase: AMYBAR_000080. Alternatively: Tetrahydrofolate + NADP+ <=> Dihydrofolate + NADPH + H+ (R00939, EC 1.5.1.3). Catalysed by dihydrofolate reductase: AMYBAR_000080.

[Reaction sequence 4]
(1) beta-D-Glucose 6-phosphate <=> D-Glucono-1,5-lactone 6-phosphate. beta-D-Glucose 6-phosphate + NADP+ <=> D-Glucono-1,5-lactone 6-phosphate + NADPH + H+ (R02736, EC 1.1.1.363, 1.1.1.49). Catalysed by glucose-6-phosphate 1-dehydrogenase: zwf (AMYBAR_004236). Alternatively: beta-D-Glucose 6-phosphate + NAD+ <=> D-Glucono-1,5-lactone 6-phosphate + NADH + H+ (R10907, EC 1.1.1.363). Catalysed by glucose-6-phosphate 1-dehydrogenase: zwf.
(2) D-Glucono-1,5-lactone 6-phosphate <=> 6-Phospho-D-gluconate. D-Glucono-1,5-lactone 6-phosphate + H2O <=> 6-Phospho-D-gluconate (R02035, EC 3.1.1.31). Catalysed by 6-phosphogluconolactonase: pgl (AMYBAR_004238); 6-phosphogluconolactonase: AMYBAR_002224, AMYBAR_004821.
(3) 6-Phospho-D-gluconate <=> D-Ribulose 5-phosphate. 6-Phospho-D-gluconate + NADP+ <=> D-Ribulose 5-phosphate + CO2 + NADPH + H+ (R01528, EC 1.1.1.44). Catalysed by 6-phosphogluconate dehydrogenase: gndA (AMYBAR_007051). Alternatively: 6-Phospho-D-gluconate + NAD+ <=> D-Ribulose 5-phosphate + CO2 + NADH + H+ (R10221, EC 1.1.1.343). Catalysed by 6-phosphogluconate dehydrogenase: gndA.
(4) D-Ribulose 5-phosphate <=> D-Xylulose 5-phosphate (R01529, EC 5.1.3.1). Catalysed by ribulose-phosphate 3-epimerase: rpe (AMYBAR_004271).
(5) From the product of step 3: D-Ribulose 5-phosphate <=> D-Ribose 5-phosphate. D-Ribose 5-phosphate <=> D-Ribulose 5-phosphate (R01056, EC 5.3.1.6). Catalysed by ribose 5-phosphate isomerase B: AMYBAR_001670.
(6) D-Ribose 5-phosphate + D-Xylulose 5-phosphate <=> Sedoheptulose 7-phosphate + D-Glyceraldehyde 3-phosphate. Sedoheptulose 7-phosphate + D-Glyceraldehyde 3-phosphate <=> D-Ribose 5-phosphate + D-Xylulose 5-phosphate (R01641, EC 2.2.1.1). Catalysed by transketolase: tkt (AMYBAR_004233), AMYBAR_005816.
(7) Sedoheptulose 7-phosphate + D-Glyceraldehyde 3-phosphate <=> D-Erythrose 4-phosphate + D-Fructose 6-phosphate (R08575, EC 2.2.1.2). Catalysed by transaldolase: tal (AMYBAR_004234).
(8) D-Erythrose 4-phosphate + D-Xylulose 5-phosphate <=> D-Fructose 6-phosphate + D-Glyceraldehyde 3-phosphate. D-Fructose 6-phosphate + D-Glyceraldehyde 3-phosphate <=> D-Erythrose 4-phosphate + D-Xylulose 5-phosphate (R01067, EC 2.2.1.1). Catalysed by transketolase: tkt, AMYBAR_005816.
(9) D-Fructose 6-phosphate <=> alpha-D-Glucose 6-phosphate. alpha-D-Glucose 6-phosphate <=> D-Fructose 6-phosphate (R13199, EC 5.3.1.9). Catalysed by glucose-6-phosphate isomerase: AMYBAR_004235.
(10) alpha-D-Glucose 6-phosphate <=> beta-D-Glucose 6-phosphate (R02739, EC 5.3.1.9). Catalysed by glucose-6-phosphate isomerase: AMYBAR_004235.

[Reaction sequence 5]
(1) Pyruvate <=> (S)-2-Acetolactate. (S)-2-Acetolactate + CO2 <=> 2 Pyruvate (R00226, EC 2.2.1.6). Catalysed by acetolactate synthase I/II/III large subunit: AMYBAR_001450, AMYBAR_004710, AMYBAR_004743, AMYBAR_006258, AMYBAR_006275, AMYBAR_007080; acetolactate synthase I/III small subunit: ilvN (AMYBAR_001451).
(2) (S)-2-Acetolactate <=> 3-Hydroxy-3-methyl-2-oxobutanoic acid (R05071, EC 1.1.1.86). Catalysed by ketol-acid reductoisomerase: ilvC (AMYBAR_001452).
(3) 3-Hydroxy-3-methyl-2-oxobutanoic acid => (R)-2,3-Dihydroxy-3-methylbutanoate. (R)-2,3-Dihydroxy-3-methylbutanoate + NADP+ <=> 3-Hydroxy-3-methyl-2-oxobutanoic acid + NADPH + H+ (R04440, EC 1.1.1.86). Catalysed by ketol-acid reductoisomerase: ilvC.
* Alternative to steps 2-3: (S)-2-Acetolactate => (R)-2,3-Dihydroxy-3-methylbutanoate. (R)-2,3-Dihydroxy-3-methylbutanoate + NADP+ <=> (S)-2-Acetolactate + NADPH + H+ (R04439, EC 1.1.1.86). Catalysed by ketol-acid reductoisomerase: ilvC.
(4) (R)-2,3-Dihydroxy-3-methylbutanoate <=> 3-Methyl-2-oxobutanoic acid. (R)-2,3-Dihydroxy-3-methylbutanoate <=> 3-Methyl-2-oxobutanoic acid + H2O (R04441, EC 4.2.1.9). Catalysed by dihydroxy-acid dehydratase: ilvD (AMYBAR_001444), AMYBAR_003286, ilvD (AMYBAR_006846).
(5) 3-Methyl-2-oxobutanoic acid <=> L-Valine. L-Valine + 2-Oxoglutarate <=> 3-Methyl-2-oxobutanoic acid + L-Glutamate (R01214, EC 2.6.1.42). Catalysed by branched-chain amino acid aminotransferase: AMYBAR_003296, AMYBAR_005869.
(6) New starting compound: 2-Oxobutanoate <=> (S)-2-Aceto-2-hydroxybutanoate. Pyruvate + 2-Oxobutanoate <=> (S)-2-Aceto-2-hydroxybutanoate + CO2 (R08648, EC 2.2.1.6). Catalysed by acetolactate synthase I/II/III large subunit: AMYBAR_001450, AMYBAR_004710, AMYBAR_004743, AMYBAR_006258, AMYBAR_006275, AMYBAR_007080; acetolactate synthase I/III small subunit: ilvN.
(7) (S)-2-Aceto-2-hydroxybutanoate <=> (R)-3-Hydroxy-3-methyl-2-oxopentanoate (R05069, EC 1.1.1.86). Catalysed by ketol-acid reductoisomerase: ilvC.
(8) (R)-3-Hydroxy-3-methyl-2-oxopentanoate => (R)-2,3-Dihydroxy-3-methylpentanoate. (R)-2,3-Dihydroxy-3-methylpentanoate + NADP+ <=> (R)-3-Hydroxy-3-methyl-2-oxopentanoate + NADPH + H+ (R05068, EC 1.1.1.86). Catalysed by ketol-acid reductoisomerase: ilvC.
(9) (R)-2,3-Dihydroxy-3-methylpentanoate <=> (S)-3-Methyl-2-oxopentanoic acid. (R)-2,3-Dihydroxy-3-methylpentanoate <=> (S)-3-Methyl-2-oxopentanoic acid + H2O (R05070, EC 4.2.1.9). Catalysed by dihydroxy-acid dehydratase: ilvD, AMYBAR_003286.
(10) (S)-3-Methyl-2-oxopentanoic acid <=> L-Isoleucine. L-Isoleucine + 2-Oxoglutarate <=> (S)-3-Methyl-2-oxopentanoic acid + L-Glutamate (R02199, EC 2.6.1.42). Catalysed by branched-chain amino acid aminotransferase: AMYBAR_003296, AMYBAR_005869.

[Reaction sequence 6]
(1) 5-Phospho-alpha-D-ribose 1-diphosphate + L-Glutamine <=> 5-Phosphoribosylamine. 5-Phosphoribosylamine + Diphosphate + L-Glutamate <=> L-Glutamine + 5-Phospho-alpha-D-ribose 1-diphosphate + H2O (R01072, EC 2.4.2.14). Catalysed by amidophosphoribosyltransferase: purF (AMYBAR_007240).
(2) 5-Phosphoribosylamine <=> 5'-Phosphoribosylglycinamide. ATP + 5-Phosphoribosylamine + Glycine <=> ADP + Orthophosphate + 5'-Phosphoribosylglycinamide (R04144, EC 6.3.4.13). Catalysed by phosphoribosylamine---glycine ligase: purD (AMYBAR_007202).
(3) 5'-Phosphoribosylglycinamide <=> 5'-Phosphoribosyl-N-formylglycinamide. 10-Formyltetrahydrofolate + 5'-Phosphoribosylglycinamide <=> Tetrahydrofolate + 5'-Phosphoribosyl-N-formylglycinamide (R04325, EC 2.1.2.2). Catalysed by phosphoribosylglycinamide formyltransferase 1: purN (AMYBAR_000730).
(4) 5'-Phosphoribosyl-N-formylglycinamide <=> 2-(Formamido)-N1-(5'-phosphoribosyl)acetamidine. ATP + 5'-Phosphoribosyl-N-formylglycinamide + L-Glutamine + H2O <=> ADP + Orthophosphate + 2-(Formamido)-N1-(5'-phosphoribosyl)acetamidine + L-Glutamate (R04463, EC 6.3.5.3). Catalysed by phosphoribosylformylglycinamidine synthase subunit PurS: purS (AMYBAR_007223); phosphoribosylformylglycinamidine synthase subunit PurQ / glutaminase: purQ (AMYBAR_007224); phosphoribosylformylglycinamidine synthase subunit PurL: purL (AMYBAR_007228).
(5) 2-(Formamido)-N1-(5'-phosphoribosyl)acetamidine <=> Aminoimidazole ribotide. ATP + 2-(Formamido)-N1-(5'-phosphoribosyl)acetamidine <=> ADP + Orthophosphate + Aminoimidazole ribotide (R04208, EC 6.3.3.1). Catalysed by phosphoribosylformylglycinamidine cyclo-ligase: purM (AMYBAR_007241).
(6) Aminoimidazole ribotide <=> 5-Carboxyamino-1-(5-phospho-D-ribosyl)imidazole. ATP + Aminoimidazole ribotide + HCO3- <=> ADP + Orthophosphate + 5-Carboxyamino-1-(5-phospho-D-ribosyl)imidazole (R07404, EC 6.3.4.18). Catalysed by 5-(carboxyamino)imidazole ribonucleotide synthase: AMYBAR_000909.
(7) 5-Carboxyamino-1-(5-phospho-D-ribosyl)imidazole <=> 1-(5-Phospho-D-ribosyl)-5-amino-4-imidazolecarboxylate (R07405, EC 5.4.99.18). Catalysed by 5-(carboxyamino)imidazole ribonucleotide mutase: purE (AMYBAR_000910).
(8) 1-(5-Phospho-D-ribosyl)-5-amino-4-imidazolecarboxylate <=> 1-(5'-Phosphoribosyl)-5-amino-4-(N-succinocarboxamide)-imidazole. ATP + 1-(5-Phospho-D-ribosyl)-5-amino-4-imidazolecarboxylate + L-Aspartate <=> ADP + Orthophosphate + 1-(5'-Phosphoribosyl)-5-amino-4-(N-succinocarboxamide)-imidazole (R04591, EC 6.3.2.6). Catalysed by phosphoribosylaminoimidazole-succinocarboxamide synthase: AMYBAR_006653.
(9) 1-(5'-Phosphoribosyl)-5-amino-4-(N-succinocarboxamide)-imidazole <=> 1-(5'-Phosphoribosyl)-5-amino-4-imidazolecarboxamide. 1-(5'-Phosphoribosyl)-5-amino-4-(N-succinocarboxamide)-imidazole <=> Fumarate + 1-(5'-Phosphoribosyl)-5-amino-4-imidazolecarboxamide (R04559, EC 4.3.2.2). Catalysed by adenylosuccinate lyase: purB (AMYBAR_000895), purB (AMYBAR_007216).
(10) 1-(5'-Phosphoribosyl)-5-amino-4-imidazolecarboxamide <=> 1-(5'-Phosphoribosyl)-5-formamido-4-imidazolecarboxamide. 10-Formyltetrahydrofolate + 1-(5'-Phosphoribosyl)-5-amino-4-imidazolecarboxamide <=> Tetrahydrofolate + 1-(5'-Phosphoribosyl)-5-formamido-4-imidazolecarboxamide (R04560, EC 2.1.2.3). Catalysed by phosphoribosylaminoimidazolecarboxamide formyltransferase / IMP cyclohydrolase: purH (AMYBAR_000731).
(11) 1-(5'-Phosphoribosyl)-5-formamido-4-imidazolecarboxamide <=> IMP. IMP + H2O <=> 1-(5'-Phosphoribosyl)-5-formamido-4-imidazolecarboxamide (R01127, EC 3.5.4.10). Catalysed by phosphoribosylaminoimidazolecarboxamide formyltransferase / IMP cyclohydrolase: purH.

[Reaction sequence 7]
(1) alpha-D-Glucose <=> alpha-D-Glucose 6-phosphate. ATP + alpha-D-Glucose <=> ADP + alpha-D-Glucose 6-phosphate (R01786, EC 2.7.1.2). Catalysed by glucokinase: AMYBAR_004525, AMYBAR_005671. Alternatively: Polyphosphate + alpha-D-Glucose <=> Polyphosphate + alpha-D-Glucose 6-phosphate (R02189, EC 2.7.1.63). Catalysed by polyphosphate glucokinase: AMYBAR_005503.
(2) alpha-D-Glucose 6-phosphate <=> D-Fructose 6-phosphate. Reaction R13199 (AMYBAR_004235), as in step 9 of reaction sequence 4.
(3) D-Fructose 6-phosphate <=> D-Fructose 1,6-bisphosphate. ATP + D-Fructose 6-phosphate <=> ADP + D-Fructose 1,6-bisphosphate (R00756, EC 2.7.1.11). Catalysed by ATP-dependent phosphofructokinase / diphosphate-dependent phosphofructokinase: AMYBAR_005620.
(4) D-Fructose 1,6-bisphosphate <=> Glycerone phosphate + D-Glyceraldehyde 3-phosphate (R01068, EC 4.1.2.13). Catalysed by fructose-bisphosphate aldolase, class II: AMYBAR_004523, AMYBAR_005021, fbaA (AMYBAR_007187).
(5) Glycerone phosphate <=> D-Glyceraldehyde 3-phosphate. D-Glyceraldehyde 3-phosphate <=> Glycerone phosphate (R01015, EC 5.3.1.1). Catalysed by triosephosphate isomerase (TIM): tpiA (AMYBAR_004242).
(6) D-Glyceraldehyde 3-phosphate <=> 3-Phospho-D-glyceroyl phosphate. D-Glyceraldehyde 3-phosphate + Orthophosphate + NAD+ <=> 3-Phospho-D-glyceroyl phosphate + NADH + H+ (R01061, EC 1.2.1.12). Catalysed by glyceraldehyde 3-phosphate dehydrogenase (phosphorylating): gap (AMYBAR_004244), gap (AMYBAR_004932).
(7) 3-Phospho-D-glyceroyl phosphate <=> 3-Phospho-D-glycerate. ATP + 3-Phospho-D-glycerate <=> ADP + 3-Phospho-D-glyceroyl phosphate (R01512, EC 2.7.2.3). Catalysed by phosphoglycerate kinase: AMYBAR_004243.
(8) 3-Phospho-D-glycerate <=> 2-Phospho-D-glycerate. 2-Phospho-D-glycerate <=> 3-Phospho-D-glycerate (R01518, EC 5.4.2.11). Catalysed by 2,3-bisphosphoglycerate-dependent phosphoglycerate mutase: AMYBAR_000410.
(9) 2-Phospho-D-glycerate <=> Phosphoenolpyruvate. 2-Phospho-D-glycerate <=> Phosphoenolpyruvate + H2O (R00658, EC 4.2.1.11). Catalysed by enolase 1/2/3: eno (AMYBAR_006481).
(10) Phosphoenolpyruvate <=> Pyruvate. ATP + Pyruvate <=> ADP + Phosphoenolpyruvate (R00200, EC 2.7.1.40). Catalysed by pyruvate kinase: pyk (AMYBAR_005615).

[Reaction sequence 8]
(1) 5-Phospho-alpha-D-ribose 1-diphosphate <=> 1-(5-Phospho-D-ribosyl)-ATP. 1-(5-Phospho-D-ribosyl)-ATP + Diphosphate <=> ATP + 5-Phospho-alpha-D-ribose 1-diphosphate (R01071, EC 2.4.2.17). Catalysed by ATP phosphoribosyltransferase: hisG (AMYBAR_002866).
(2) 1-(5-Phospho-D-ribosyl)-ATP <=> Phosphoribosyl-AMP. 1-(5-Phospho-D-ribosyl)-ATP + H2O <=> Phosphoribosyl-AMP + Diphosphate (R04035, EC 3.6.1.31). Catalysed by phosphoribosyl-ATP pyrophosphohydrolase: AMYBAR_002865.
(3) Phosphoribosyl-AMP <=> 5-(5-Phospho-D-ribosylaminoformimino)-1-(5-phosphoribosyl)-imidazole-4-carboxamide. Phosphoribosyl-AMP + H2O <=> 5-(5-Phospho-D-ribosylaminoformimino)-1-(5-phosphoribosyl)-imidazole-4-carboxamide (R04037, EC 3.5.4.19). Catalysed by phosphoribosyl-AMP cyclohydrolase: hisI (AMYBAR_005811).
(4) 5-(5-Phospho-D-ribosylaminoformimino)-1-(5-phosphoribosyl)-imidazole-4-carboxamide <=> N-(5'-Phospho-D-1'-ribulosylformimino)-5-amino-1-(5''-phospho-D-ribosyl)-4-imidazolecarboxamide (R04640, EC 5.3.1.16). Catalysed by phosphoribosyl isomerase A: priA (AMYBAR_005812).
(5) N-(5'-Phospho-D-1'-ribulosylformimino)-5-amino-1-(5''-phospho-D-ribosyl)-4-imidazolecarboxamide <=> D-erythro-1-(Imidazol-4-yl)glycerol 3-phosphate. N-(5'-Phospho-D-1'-ribulosylformimino)-5-amino-1-(5''-phospho-D-ribosyl)-4-imidazolecarboxamide + L-Glutamine <=> D-erythro-1-(Imidazol-4-yl)glycerol 3-phosphate + 1-(5'-Phosphoribosyl)-5-amino-4-imidazolecarboxamide + L-Glutamate (R04558, EC 4.3.2.10). Catalysed by imidazole glycerol-phosphate synthase subunit HisF: hisF (AMYBAR_005809); imidazole glycerol-phosphate synthase subunit HisH: hisH (AMYBAR_005813).
(6) D-erythro-1-(Imidazol-4-yl)glycerol 3-phosphate <=> 3-(Imidazol-4-yl)-2-oxopropyl phosphate. D-erythro-1-(Imidazol-4-yl)glycerol 3-phosphate <=> 3-(Imidazol-4-yl)-2-oxopropyl phosphate + H2O (R03457, EC 4.2.1.19). Catalysed by imidazoleglycerol-phosphate dehydratase: hisB (AMYBAR_005822).
(7) 3-(Imidazol-4-yl)-2-oxopropyl phosphate <=> L-Histidinol phosphate. L-Histidinol phosphate + 2-Oxoglutarate <=> 3-(Imidazol-4-yl)-2-oxopropyl phosphate + L-Glutamate (R03243, EC 2.6.1.9). Catalysed by histidinol-phosphate aminotransferase: hisC (AMYBAR_000234), AMYBAR_005823, cobC (AMYBAR_006076), hisC (AMYBAR_006639).
(8) L-Histidinol phosphate <=> L-Histidinol. L-Histidinol phosphate + H2O <=> L-Histidinol + Orthophosphate (R03013, EC 3.1.3.15). Catalysed by histidinol-phosphatase: hisN (AMYBAR_000900).
(9) L-Histidinol <=> L-Histidinal. L-Histidinol + NAD+ <=> L-Histidinal + NADH + H+ (R03012, EC 1.1.1.23). Catalysed by histidinol dehydrogenase: hisD (AMYBAR_005824).
(10) L-Histidinal <=> L-Histidine. L-Histidinal + H2O + NAD+ <=> L-Histidine + NADH + H+ (R01163, EC 1.1.1.23). Catalysed by histidinol dehydrogenase: hisD.

[Reaction sequence 9]
(1) L-Aspartate <=> 4-Phospho-L-aspartate. ATP + L-Aspartate <=> ADP + 4-Phospho-L-aspartate (R00480, EC 2.7.2.4). Catalysed by aspartate kinase: AMYBAR_007019.
(2) 4-Phospho-L-aspartate <=> L-Aspartate 4-semialdehyde. L-Aspartate 4-semialdehyde + Orthophosphate + NADP+ <=> 4-Phospho-L-aspartate + NADPH + H+ (R02291, EC 1.2.1.11). Catalysed by aspartate-semialdehyde dehydrogenase: AMYBAR_007018.
(3) L-Aspartate 4-semialdehyde <=> (2S,4S)-4-Hydroxy-2,3,4,5-tetrahydrodipicolinate. L-Aspartate 4-semialdehyde + Pyruvate <=> (2S,4S)-4-Hydroxy-2,3,4,5-tetrahydrodipicolinate + H2O (R10147, EC 4.3.3.7). Catalysed by 4-hydroxy-tetrahydrodipicolinate synthase: dapA (AMYBAR_002062), AMYBAR_003814, AMYBAR_003926, AMYBAR_004374, AMYBAR_005312.
(4) (2S,4S)-4-Hydroxy-2,3,4,5-tetrahydrodipicolinate <=> 2,3,4,5-Tetrahydrodipicolinate. 2,3,4,5-Tetrahydrodipicolinate + NAD+ + H2O <=> (2S,4S)-4-Hydroxy-2,3,4,5-tetrahydrodipicolinate + NADH + H+ (R04198, EC 1.17.1.8). Catalysed by 4-hydroxy-tetrahydrodipicolinate reductase: dapB (AMYBAR_002046). Alternatively: 2,3,4,5-Tetrahydrodipicolinate + NADP+ + H2O <=> (2S,4S)-4-Hydroxy-2,3,4,5-tetrahydrodipicolinate + NADPH + H+ (R04199, EC 1.17.1.8). Catalysed by 4-hydroxy-tetrahydrodipicolinate reductase: dapB.
(5) 2,3,4,5-Tetrahydrodipicolinate <=> N-Succinyl-2-L-amino-6-oxoheptanedioate. Succinyl-CoA + 2,3,4,5-Tetrahydrodipicolinate + H2O <=> CoA + N-Succinyl-2-L-amino-6-oxoheptanedioate (R04365, EC 2.3.1.117). Catalysed by 2,3,4,5-tetrahydropyridine-2,6-dicarboxylate N-succinyltransferase: dapD (AMYBAR_000941).

This pathway is Metabolic pathways - Amycolatopsis bartoniae.
KEGG pathway abar01100
Class: Pathway map
